De Novo Triacylglycerol Biosynthesis TG(18:1(9Z)/18:1(9Z)/20:3(5Z,8Z,11Z)) (SMP0066381, PW067391)

Organism: Mus musculus
Category: Metabolic

Reactions
1. NADH + Dihydroxyacetone phosphate + Hydrogen Ion => NAD + Glycerol 3-phosphate; catalysed by Glycerol-3-phosphate dehydrogenase [NAD(+)], cytoplasmic (Gpd1)
2. Oleoyl-CoA + Glycerol 3-phosphate => Coenzyme A + LPA(18:1(9Z)/0:0); catalysed by Glycerol-3-phosphate acyltransferase 1, mitochondrial (Gpam)
3. Transport: LPA(18:1(9Z)/0:0) [Mitochondrial Outer Membrane] => LPA(18:1(9Z)/0:0) [Endoplasmic Reticulum Membrane]
4. LPA(18:1(9Z)/0:0) + Oleoyl-CoA => Coenzyme A + PA(18:1(9Z)/18:1(9Z)); catalysed by 1-acyl-sn-glycerol-3-phosphate acyltransferase beta (Agpat2)
5. Water + PA(18:1(9Z)/18:1(9Z)) => DG(18:1(9Z)/18:1(9Z)/0:0) + Phosphate; catalysed by Phosphatidate phosphatase LPIN1 (Lpin1)
6. DG(18:1(9Z)/18:1(9Z)/0:0) + Meadoyl-CoA => Coenzyme A + TG(18:1(9Z)/18:1(9Z)/20:3(5Z,8Z,11Z))[iso3]; catalysed by Diacylglycerol O-acyltransferase 1 (Dgat1)

Linked pathways
Glycolysis via Dihydroxyacetone phosphate

Proteins
Diacylglycerol O-acyltransferase 1 (Dgat1, Q9Z2A7); Glycerol-3-phosphate acyltransferase 1, mitochondrial (Gpam, Q61586); Phosphatidate phosphatase LPIN1 (Lpin1, Q91ZP3); 1-acyl-sn-glycerol-3-phosphate acyltransferase beta (Agpat2, Q8K3K7); Glycerol-3-phosphate dehydrogenase [NAD(+)], cytoplasmic (Gpd1, P13707)

Metabolites
Coenzyme A; DG(18:1(9Z)/18:1(9Z)/0:0); Dihydroxyacetone phosphate; Glycerol 3-phosphate; Hydrogen Ion; LPA(18:1(9Z)/0:0); Meadoyl-CoA; NAD; NADH; Oleoyl-CoA; PA(18:1(9Z)/18:1(9Z)); Phosphate; TG(18:1(9Z)/18:1(9Z)/20:3(5Z,8Z,11Z))[iso3]; Water

Summary
A triglyceride (TG, triacylglycerol, TAG, or triacylglyceride) is an ester derived from glycerol and three fatty acids. Triglycerides are the main constituents of body fat in humans and other animals, as well as vegetable fat. They are also present in the blood to enable the bidirectional transference of adipose fat and blood glucose from the liver, and are a major component of human skin oils (Wikipedia). De novo biosynthesis of triglycerides is also known as the phosphatidic acid pathway, and it is mainly associated with the liver and adipose tissue. All membrane-localized enzymes are coloured dark green in the image. First, dihydroxyacetone phosphate (or glycerone phosphate) from glycolysis is used by the cytosolic enzyme glycerol-3-phosphate dehydrogenase [NAD(+)] to synthesize sn-glycerol 3-phosphate. Second, the mitochondrial outer membrane enzyme glycerol-3-phosphate acyltransferase esterifies an acyl-group to the sn-1 position of sn-glycerol 3-phosphate to form 1-acyl-sn-glycerol 3-phosphate (lysophosphatidic acid or LPA). The next three steps are localized to the endoplasmic reticulum membrane. The enzyme 1-acyl-sn-glycerol-3-phosphate acyltransferase converts LPA into phosphatidic acid (1,2-diacyl-sn-glycerol 3-phosphate) by esterifying an acyl-group to the sn-2 position of the glycerol backbone. Next, magnesium-dependent phosphatidate phosphatase catalyzes the conversion of phosphatidic acid into diacylglycerol. Last, the enzyme diacylglycerol O-acyltransferase synthesizes triacylglycerol from diacylglycerol and a fatty acyl-CoA.